# Carbon fixation in photosynthetic organisms - Helicobacter cetorum MIT 99-5656
KEGG pathway hcm00710
Organism: Helicobacter cetorum MIT 99-5656 (Prokaryotes > Bacteria > Campylobacterota > Helicobacter)
Projected from a reference pathway through KEGG orthologs, so not all of it need apply to this organism.
Class: Metabolism > Energy metabolism

## Reductive pentose phosphate cycle (Calvin cycle) (module M00165, partly present)
1) CO2 + D-Ribulose 1,5-bisphosphate => 3-Phospho-D-glycerate. Reaction R00024. No gene is listed for this step.
2) 3-Phospho-D-glycerate => 3-Phospho-D-glyceroyl phosphate. ATP + 3-Phospho-D-glycerate <=> ADP + 3-Phospho-D-glyceroyl phosphate (R01512, EC 2.7.2.3). Catalysed by phosphoglycerate kinase: pgk (HCD_04270).
3) 3-Phospho-D-glyceroyl phosphate => D-Glyceraldehyde 3-phosphate. D-Glyceraldehyde 3-phosphate + Orthophosphate + NAD+ <=> 3-Phospho-D-glyceroyl phosphate + NADH + H+ (R01061, EC 1.2.1.12). Catalysed by glyceraldehyde 3-phosphate dehydrogenase (phosphorylating): HCD_05875, HCD_04265.
4) D-Glyceraldehyde 3-phosphate <=> Glycerone phosphate (R01015, EC 5.3.1.1). Catalysed by triosephosphate isomerase (TIM): tpiA (HCD_00295).
5) D-Glyceraldehyde 3-phosphate + Glycerone phosphate => D-Fructose 1,6-bisphosphate. D-Fructose 1,6-bisphosphate <=> Glycerone phosphate + D-Glyceraldehyde 3-phosphate (R01068, EC 4.1.2.13). Catalysed by fructose-bisphosphate aldolase, class II: HCD_03050.
6) D-Fructose 1,6-bisphosphate => D-Fructose 6-phosphate. D-Fructose 1,6-bisphosphate + H2O <=> D-Fructose 6-phosphate + Orthophosphate (R00762, EC 3.1.3.11). Catalysed by fructose-1,6-bisphosphatase I: HCD_04700.
7) D-Fructose 6-phosphate + D-Glyceraldehyde 3-phosphate <=> D-Erythrose 4-phosphate + D-Xylulose 5-phosphate (R01067, EC 2.2.1.1). Catalysed by transketolase: HCD_06445.
8) D-Erythrose 4-phosphate + Glycerone phosphate => Sedoheptulose 1,7-bisphosphate. Sedoheptulose 1,7-bisphosphate <=> Glycerone phosphate + D-Erythrose 4-phosphate (R01829, EC 4.1.2.13). Catalysed by fructose-bisphosphate aldolase, class II: HCD_03050.
9) From the product of step 7: D-Erythrose 4-phosphate + D-Fructose 6-phosphate => Sedoheptulose 7-phosphate + D-Glyceraldehyde 3-phosphate. Sedoheptulose 7-phosphate + D-Glyceraldehyde 3-phosphate <=> D-Erythrose 4-phosphate + D-Fructose 6-phosphate (R08575, EC 2.2.1.2). Catalysed by transaldolase: HCD_04415.
10) From the product of step 8: Sedoheptulose 1,7-bisphosphate => Sedoheptulose 7-phosphate. Reaction R01845. No gene is listed for this step.
11) Sedoheptulose 7-phosphate + D-Glyceraldehyde 3-phosphate <=> D-Ribose 5-phosphate + D-Xylulose 5-phosphate (R01641, EC 2.2.1.1). Catalysed by transketolase: HCD_06445.
12) D-Ribose 5-phosphate <=> D-Ribulose 5-phosphate (R01056, EC 5.3.1.6). Catalysed by ribose 5-phosphate isomerase B: HCD_01390.
13) From the product of step 11: D-Xylulose 5-phosphate => D-Ribulose 5-phosphate. D-Ribulose 5-phosphate <=> D-Xylulose 5-phosphate (R01529, EC 5.1.3.1). Catalysed by ribulose-phosphate 3-epimerase: HCD_04705.
14) D-Ribulose 5-phosphate => D-Ribulose 1,5-bisphosphate. Reaction R01523. No gene is listed for this step.

## Further reactions
* (S)-Malate <=> Pyruvate + CO2. (S)-Malate + NADP+ <=> Pyruvate + CO2 + NADPH + H+ (R00216, EC 1.1.1.40). Catalysed by malate dehydrogenase (oxaloacetate-decarboxylating)(NADP+): HCD_04775.
